# Aminoacyl-tRNA biosynthesis - Campylobacter jejuni subsp. jejuni 00-1597
KEGG pathway cjl00970
Organism: Campylobacter jejuni subsp. jejuni 00-1597 (Prokaryotes > Bacteria > Campylobacterota > Campylobacter)
Projected from a reference pathway through KEGG orthologs, so not all of it need apply to this organism.
Class: Genetic Information Processing > Translation

## Reactions
  L-Tyrosine => L-Tyrosyl-tRNA(Tyr). ATP + L-Tyrosine + tRNA(Tyr) <=> AMP + Diphosphate + L-Tyrosyl-tRNA(Tyr) (R02918, EC 6.1.1.1). Catalysed by tyrosyl-tRNA synthetase: PJ17_06485.
  L-Alanine => L-Alanyl-tRNA. ATP + L-Alanine + tRNA(Ala) <=> AMP + Diphosphate + L-Alanyl-tRNA (R03038, EC 6.1.1.7). Catalysed by alanyl-tRNA synthetase: PJ17_02460.
  L-Arginine => L-Arginyl-tRNA(Arg). ATP + L-Arginine + tRNA(Arg) <=> AMP + Diphosphate + L-Arginyl-tRNA(Arg) (R03646, EC 6.1.1.19). Catalysed by arginyl-tRNA synthetase: PJ17_06005.
  L-Asparaginyl-tRNA(Asn) => L-Aspartyl-tRNA(Asn). L-Asparaginyl-tRNA(Asn) + L-Glutamate + Orthophosphate + ADP <=> L-Aspartyl-tRNA(Asn) + L-Glutamine + ATP + H2O (R04212, EC 6.3.5.6). Catalysed by aspartyl-tRNA(Asn)/glutamyl-tRNA(Gln) amidotransferase subunit A: gatA (PJ17_05445); aspartyl-tRNA(Asn)/glutamyl-tRNA(Gln) amidotransferase subunit B: gatB (PJ17_06115); aspartyl-tRNA(Asn)/glutamyl-tRNA(Gln) amidotransferase subunit C: PJ17_01935.
  L-Cysteine => L-Cysteinyl-tRNA(Cys). ATP + L-Cysteine + tRNA(Cys) <=> AMP + Diphosphate + L-Cysteinyl-tRNA(Cys) (R03650, EC 6.1.1.16). Catalysed by cysteinyl-tRNA synthetase: PJ17_03895.
  Glutaminyl-tRNA => L-Glutamyl-tRNA(Gln). Glutaminyl-tRNA + L-Glutamate + Orthophosphate + ADP <=> L-Glutamyl-tRNA(Gln) + L-Glutamine + ATP + H2O (R03905, EC 6.3.5.7). Catalysed by aspartyl-tRNA(Asn)/glutamyl-tRNA(Gln) amidotransferase subunit A: gatA; aspartyl-tRNA(Asn)/glutamyl-tRNA(Gln) amidotransferase subunit B: gatB; aspartyl-tRNA(Asn)/glutamyl-tRNA(Gln) amidotransferase subunit C: PJ17_01935.
  Glycine => Glycyl-tRNA(Gly). ATP + Glycine + tRNA(Gly) <=> AMP + Diphosphate + Glycyl-tRNA(Gly) (R03654, EC 6.1.1.14). Catalysed by glycyl-tRNA synthetase alpha chain: PJ17_03410; glycyl-tRNA synthetase beta chain: PJ17_06305.
  L-Histidine => L-Histidyl-tRNA(His). ATP + L-Histidine + tRNA(His) <=> AMP + Diphosphate + L-Histidyl-tRNA(His) (R03655, EC 6.1.1.21). Catalysed by histidyl-tRNA synthetase: PJ17_03710.
  L-Isoleucine => L-Isoleucyl-tRNA(Ile). ATP + L-Isoleucine + tRNA(Ile) <=> AMP + Diphosphate + L-Isoleucyl-tRNA(Ile) (R03656, EC 6.1.1.5). Catalysed by isoleucyl-tRNA synthetase: PJ17_05455.
  L-Leucine => L-Leucyl-tRNA. ATP + L-Leucine + tRNA(Leu) <=> AMP + Diphosphate + L-Leucyl-tRNA (R03657, EC 6.1.1.4). Catalysed by leucyl-tRNA synthetase: PJ17_05600.
  L-Lysine => L-Lysyl-tRNA. ATP + L-Lysine + tRNA(Lys) <=> AMP + Diphosphate + L-Lysyl-tRNA (R03658, EC 6.1.1.6). Catalysed by lysyl-tRNA synthetase, class II: PJ17_01950.
  L-Methionine => L-Methionyl-tRNA. ATP + L-Methionine + tRNA(Met) <=> AMP + Diphosphate + L-Methionyl-tRNA (R03659, EC 6.1.1.10). Catalysed by methionyl-tRNA synthetase: PJ17_04055.
  L-Methionyl-tRNA + 10-Formyltetrahydrofolate <=> Tetrahydrofolate + N-Formylmethionyl-tRNA (R03940, EC 2.1.2.9). Catalysed by methionyl-tRNA formyltransferase: PJ17_00500, PJ17_06920.
  L-Phenylalanine => L-Phenylalanyl-tRNA(Phe). ATP + L-Phenylalanine + tRNA(Phe) <=> AMP + Diphosphate + L-Phenylalanyl-tRNA(Phe) (R03660, EC 6.1.1.20). Catalysed by phenylalanyl-tRNA synthetase alpha chain: PJ17_04330; phenylalanyl-tRNA synthetase beta chain: PJ17_04325.
  L-Proline => L-Prolyl-tRNA(Pro). ATP + L-Proline + tRNA(Pro) <=> AMP + Diphosphate + L-Prolyl-tRNA(Pro) (R03661, EC 6.1.1.15). Catalysed by prolyl-tRNA synthetase: PJ17_02630.
  L-Serine => L-Seryl-tRNA(Ser). ATP + L-Serine + tRNA(Ser) <=> AMP + Diphosphate + L-Seryl-tRNA(Ser) (R03662, EC 6.1.1.11). Catalysed by seryl-tRNA synthetase: PJ17_01890.
  L-Threonine => L-Threonyl-tRNA(Thr). ATP + L-Threonine + tRNA(Thr) <=> AMP + Diphosphate + L-Threonyl-tRNA(Thr) (R03663, EC 6.1.1.3). Catalysed by threonyl-tRNA synthetase: PJ17_01035.
  L-Tryptophan => L-Tryptophanyl-tRNA(Trp). ATP + L-Tryptophan + tRNA(Trp) <=> AMP + Diphosphate + L-Tryptophanyl-tRNA(Trp) (R03664, EC 6.1.1.2). Catalysed by tryptophanyl-tRNA synthetase: PJ17_01885.
  L-Valine => L-Valyl-tRNA(Val). ATP + L-Valine + tRNA(Val) <=> AMP + Diphosphate + L-Valyl-tRNA(Val) (R03665, EC 6.1.1.9). Catalysed by valyl-tRNA synthetase: PJ17_03760.
  L-Aspartate => L-Aspartyl-tRNA(Asp). tRNA(Asp) + L-Aspartate + ATP <=> L-Aspartyl-tRNA(Asp) + Diphosphate + AMP (R05577, EC 6.1.1.12). Catalysed by aspartyl-tRNA synthetase: aspS (PJ17_03100).
  L-Glutamate => L-Glutamyl-tRNA(Glu). tRNA(Glu) + L-Glutamate + ATP <=> L-Glutamyl-tRNA(Glu) + Diphosphate + AMP (R05578, EC 6.1.1.17). Catalysed by glutamyl-tRNA synthetase: PJ17_06830, PJ17_04090.
  L-Serine => L-Seryl-tRNA(Sec). ATP + L-Serine + tRNA(Sec) <=> AMP + Diphosphate + L-Seryl-tRNA(Sec) (R08218, EC 6.1.1.11). Catalysed by seryl-tRNA synthetase: PJ17_01890.
  L-Seryl-tRNA(Sec) => L-Selenocysteinyl-tRNA(Sec). L-Seryl-tRNA(Sec) + Selenophosphoric acid <=> L-Selenocysteinyl-tRNA(Sec) + Orthophosphate (R08219, EC 2.9.1.1). Catalysed by L-seryl-tRNA(Ser) seleniumtransferase: PJ17_07280.

## Other genes on the map
  PJ17_00155: tRNA-Ala [K14218]
  PJ17_03600: tRNA-Ala [K14218]
  PJ17_02105: tRNA-Ala [K14218]
  PJ17_09015: tRNA-Ala [K14218]
  PJ17_02400: tRNA-Arg [K14219]
  PJ17_04940: tRNA-Arg [K14219]
  PJ17_08780: tRNA-Arg [K14219]
  PJ17_08775: tRNA-Arg [K14219]
  PJ17_06260: tRNA-Asn [K14220]
  PJ17_04545: tRNA-Asp [K14221]
  PJ17_04565: tRNA-Asp [K14221]
  PJ17_08450: tRNA-Cys [K14222]
  PJ17_02765: tRNA-Gln [K14223]
  PJ17_04555: tRNA-Arg [K14224]
  PJ17_00845: tRNA-Glu [K14224]
  PJ17_02320: tRNA-Gly [K14225]
  PJ17_04280: tRNA-Gly [K14225]
  PJ17_08440: tRNA-Gly [K14225]
  PJ17_08785: tRNA-His [K14226]
  PJ17_00160: tRNA-Ile [K14227]
  PJ17_02110: tRNA-Ile [K14227]
  PJ17_03605: tRNA-Ile [K14227]
  PJ17_04275: tRNA-Leu [K14228]
  PJ17_04525: tRNA-Leu [K14228]
  PJ17_08445: tRNA-Leu [K14228]
  PJ17_08770: tRNA-Leu [K14228]
  PJ17_04560: tRNA-Lys [K14229]
  PJ17_04575: tRNA-Lys [K14229]
  PJ17_09005: tRNA-Met [K14230]
  PJ17_02760: tRNA-Met [K14230]
  PJ17_06540: tRNA-Met [K14230]
  PJ17_06800: tRNA-Phe [K14231]
  PJ17_08790: tRNA-Pro [K14232]
  PJ17_07160: tRNA-Ser [K14233]
  PJ17_08455: tRNA-Ser [K14233]
  PJ17_09010: tRNA-Ser [K14233]
  PJ17_02310: tRNA-Thr [K14234]
  PJ17_02325: tRNA-Thr [K14234]
  PJ17_02340: tRNA-Trp [K14235]
  PJ17_02315: tRNA-Tyr [K14236]
  PJ17_04550: tRNA-Val [K14237]
  PJ17_04570: tRNA-Val [K14237]
  PJ17_09020: tRNA-Val [K14237]
  PJ17_07840: tRNA-Sec [K14238]
